Coenzymes and prosthetic groups in an organism or community that the file does not name
Subsystem of SRR9220459.asm1 (Gibbons-Lab/2021_microbiome_course_data), a genome-scale metabolic model of an organism or community that the file does not name. It holds 5 reactions and 5 genes.
The model file names no subsystems; reactions are grouped by the subsystem or pathway that their identifiers have in BiGG, VMH, KEGG or MetaCyc, so a group may be only a fragment of its pathway.

1. 4 amino 5 hydroxymethyl 2 methylpyrimidine synthetase (AHMMPS_1)
   5-amino-1-(5-phospho-D-ribosyl)imidazole + H2O => 4-Amino-5-hydroxymethyl-2-methylpyrimidine + Glycolaldehyde + 0.5 O2 + Phosphate  (cytosol)
   Genes: k141_349_4 or k141_363_14

2. Biotin synthase (BTS_1), EC 2.8.1.6
   Dethiobiotin + 2 Sulfur => Biotin + Hydrogen sulfide  (cytosol)
   Genes: k141_143_3

3. Uroporphyrinogen methyltransferase (UPP3MT_2), EC 2.1.1.107
   2 S-Adenosyl-L-methionine + Uroporphyrinogen III => 2 S-Adenosyl-L-homocysteine + 2 H+ + Dihydrosirohydrochlorin  (cytosol)
   Genes: k141_344_69

4. Sirohydrochlorin dehydrogenase  NAD (SHCHD2_1), EC 1.3.1.76
   NAD+ + Dihydrosirohydrochlorin => H+ + NADH + Sirohydrochlorin  (cytosol)
   Genes: k141_344_67

5. Sirohydrochlorin ferrochetalase (SHCHF_2), EC 4.99.1.4
   Fe2+ + Sirohydrochlorin => 2 H+ + Siroheme  (cytosol)

Genes: k141_349_4, k141_363_14, k141_143_3, k141_344_67, k141_344_69